Biotin metabolism in Limosilactobacillus reuteri
Subsystem of 1598.864 (emmamglass/ProbioticsAndWomensHealth), a genome-scale metabolic model of Limosilactobacillus reuteri. It holds 3 reactions and 3 genes.
The model file names no subsystems; reactions are grouped by the subsystem or pathway that their identifiers have in BiGG, VMH, KEGG or MetaCyc, so a group may be only a fragment of its pathway.
Identifiers like lre:Lreu_0734 are KEGG genes, often of other species, which seem to stand in for this genome's matching genes.

- BIOT + ATP => Biotinyl-5-AMP + PPi in the cytosol. Biotin:CoA ligase (AMP-forming) (EC 6.2.1.11, 6.3.4.10, 6.3.4.11), encoded by lre:Lreu_0734 or wci:WS105_0555.
- Apo-[carboxylase] + Biotinyl-5-AMP <=> AMP + 2 H+ + Holo-[carboxylase] in the cytosol. Biotinyl-5'-AMP:apo-[carboxylase] ligase (AMP-forming) (EC 6.3.4.10, 6.3.4.11, 6.3.4.15), encoded by lre:Lreu_0734 or wci:WS105_0555.
- 7-8-Diaminononanoate + ATP + CO2 => Dethiobiotin + ADP + Phosphate + 3 H+ in the cytosol. 7,8-Diaminononanoate:carbon-dioxide cyclo-ligase (EC 6.3.3.3), encoded by sgl:SG1466.

Genes: lre:Lreu_0734, wci:WS105_0555, sgl:SG1466